L-methionine biosynthesis IV in an organism or community that the file does not name
Subsystem of Oscillatoria-nigro-viridis (paromita98/RECONSTRUCTION-OF-GENOME-SCALE-METABOLIC-MODEL), a genome-scale metabolic model of an organism or community that the file does not name. It holds 3 reactions and 3 genes.

1. ATP:L-aspartate 4-phosphotransferase, EC 2.7.2.4
   ATP + L-Aspartate <=> ADP + 4-Phospho-L-aspartate  (cytosol)
   Genes: NC_019729_1_3693819_3695090

2. L-Aspartate-4-semialdehyde:NADP+ oxidoreductase (phosphorylating), EC 1.2.1.11
   Phosphate + NADP + L-Aspartate4-semialdehyde <=> H+ + NADPH + 4-Phospho-L-aspartate  (cytosol)
   Genes: NC_019729_1_6929589_6928600

3. L-aspartate semialdehyde sulfurtransferase, EC 2.8.1.16
   3 H+ + H2S + L-Aspartate4-semialdehyde + 2 Reducedferredoxin => H2O + Homocysteine + 2 Oxidizedferredoxin  (cytosol)
   Genes: NC_019729_1_861595_862338